# Cardiolipin Biosynthesis CL(14:0(3-OH)/14:0/14:0(3-OH)/14:0) (SMP0671847)

Organism: Escherichia coli O6:H1 (strain CFT073 / ATCC 700928 / UPEC)
Category: Metabolite Pathway / Metabolic

## Description
Phospholipids are membrane components in E. coli. The major phospholipids of E. coli are phosphatidylethanolamine, phosphatidylglycerol, and cardiolipin. All phospholipids contain sn-glycerol-3-phosphate esterified with fatty acids at the sn-1 and sn-2 positions. The reaction starts from a glycerone phosphate (dihydroxyacetone phosphate) produced in glycolysis. The glycerone phosphate is transformed into an sn-glycerol 3-phosphate (glycerol 3 phosphate) by NADPH-driven glycerol-3-phosphate dehydrogenase. sn-Glycerol 3-phosphate is transformed to a 1-acyl-sn-glycerol 3-phosphate (lysophosphatidic acid). This can be achieved by an sn-glycerol-3-phosphate acyltransferase that interacts either with a long-chain acyl-CoA or with an acyl-[acp]. The 1-acyl-sn-glycerol 3-phosphate is transformed into a 1,2-diacyl-sn-glycerol 3-phosphate (phosphatidic acid) through a 1-acylglycerol-3-phosphate O-acyltransferase. This compound is then converted into a CPD-diacylglycerol through a CTP phosphatidate cytididyltransferase. CPD-diacylglycerol can be transformed either into an L-1-phosphatidylserine or an L-1-phosphatidylglycerol-phosphate through a phosphatidylserine synthase or a phosphatidylglycerophosphate synthase, respectively. The L-1-phosphatidylserine transforms into L-1-phosphatidylethanolamine through a phosphatidylserine decarboxylase. On the other hand, L-1-phosphatidylglycerol-phosphate gets transformed into an L-1-phosphatidyl-glycerol through a phosphatidylglycerophosphatase. These 2 products combine to produce a cardiolipin and an ethanolamine. The L-1 phosphatidyl-glycerol can also interact with cardiolipin synthase resulting in a glycerol and a cardiolipin.

## References
PMID 8041620, PMID 9278503, PMID 16738553, PMID 10074094, PMID 6251087, PMID 6997313, PMID 1557036, PMID 2995358, PMID 2002065, PMID 9205837, PMID 3042771, PMID 7610040, PMID 3003065, PMID 8195097, PMID 9097040, PMID 2846511, PMID 8940025